KBase model GCF_001021025.1: Ubiquinone and other terpenoid-quinone biosynthesis
Organism: Corynebacterium epidermidicanis
14 reactions and 7 genes.
The model file names no subsystems; reactions are grouped by the subsystem or pathway that their identifiers have in BiGG, VMH, KEGG or MetaCyc, so a group may be only a fragment of its pathway.

reaction | equation | compartment | EC | gene rule | PMID
rxn00527_c0: L-Tyrosine:2-oxoglutarate aminotransferase | 2-Oxoglutarate + L-Tyrosine ⇌ L-Glutamate + p-hydroxyphenylpyruvate | cytosol | 2.6.1.1, 2.6.1.5, 2.6.1.57 | CEPID_RS07840 and CEPID_RS08885 | -
rxn01258_c0: Chorismate hydroxymutase | Chorismate ⇌ Isochorismate | cytosol | 5.4.4.2, 5.4.99.6 | CEPID_RS05280 | -
rxn11702_c0: 2-succinyl-5-enolpyruvyl-6-hydroxy-3-cyclohexene-1-carboxylate synthase | 2-Oxoglutarate + H+ + Isochorismate → CO2 + 2-Succinyl-5-enolpyruvyl-6-hydroxy-3-cyclohexene-1-carboxylate | cytosol | 2.2.1.9 | CEPID_RS01695 | -
rxn11703_c0: 2-succinyl-6-hydroxy-2,4-cyclohexadiene-1-carboxylate synthase | 2-Succinyl-5-enolpyruvyl-6-hydroxy-3-cyclohexene-1-carboxylate → Pyruvate + SHCHC | cytosol | 4.2.99.20 | - | -
rxn02832_c0: (1R,6R)-6-hydroxy-2-succinylcyclohexa-2,4-diene-1-carboxylate hydrolyase (2-succinylbenzoate-forming) | SHCHC → H2O + Succinylbenzoate | cytosol | 4.2.1.113 | CEPID_RS01690 | -
rxn02831_c0: O-Succinylbenzoate:CoA ligase (AMP-forming) | ATP + CoA + Succinylbenzoate → PPi + AMP + H+ + Succinylbenzoyl-CoA | cytosol | 6.2.1.26 | CEPID_RS01670 | -
rxn02898_c0: O-Succinylbenzoyl-CoA 1,4-dihydroxy-2-naphthoate-lyase | Succinylbenzoyl-CoA → CoA + 1-4-Dihydroxy-2-naphthoate | cytosol | 4.1.3.36 | CEPID_RS01680 | -
rxn05024_c0: 4-(2-carboxyphenyl)-4-oxobutanoyl-CoA dehydratase (cyclizing) | H+ + Succinylbenzoyl-CoA → H2O + 1,4-Dihydroxy-2-naphthoyl-CoA | cytosol | 4.1.3.36 | CEPID_RS01680 | -
rxn03395_c0: S-adenosyl-L-methionine:3-(all-trans-octaprenyl)benzene-1,2-diol 2-O-methyltransferase | S-Adenosyl-L-methionine + 2-Octaprenyl-6-hydroxyphenol → S-Adenosyl-homocysteine + H+ + 2-Octaprenyl-6-methoxyphenol | cytosol | 2.1.1.222 | - | -
rxn03893_c0: all-trans-octaprenyl-diphosphate:4-hydroxybenzoate 3-octaprenyltransferase | 4-Hydroxybenzoate + Farnesylfarnesylgeraniol → PPi + H+ + 3-Octaprenyl-4-hydroxybenzoate | cytosol | 2.5.1.-, 2.5.1.39 | - | -
rxn03393_c0: 3-octaprenyl-4-hydroxybenzoate carboxy-lyase | H+ + 3-Octaprenyl-4-hydroxybenzoate → CO2 + 2-Octaprenylphenol | cytosol | 4.1.1.- | - | -
rxn03397_c0 | S-Adenosyl-L-methionine + 2-Octaprenyl-6-methoxy-1,4-benzoquinone → S-Adenosyl-homocysteine + H+ + 2-Octaprenyl-3-methyl-6-methoxy-1,4-benzoquinone | cytosol | 2.1.1.201 | - | -
rxn04139_c0: 2-Octaprenyl-3-methyl-6-methoxy-1,4-benzoquinone ,NADPH2:oxygen oxidoreductase | NADPH + O2 + H+ + 2-Octaprenyl-3-methyl-6-methoxy-1,4-benzoquinone → H2O + NADP + 2-Octaprenyl-3-methyl-5-hydroxy-6-methoxy-1,4-benzoquinone | cytosol | 1.14.13.- | - | -
rxn11946_c0: 3-demethylubiquinone-9 3-o-methyltransferase | S-Adenosyl-L-methionine + 2-Octaprenyl-3-methyl-5-hydroxy-6-methoxy-1,4-benzoquinone → S-Adenosyl-homocysteine + H+ + Ubiquinone-8 | cytosol | 2.1.1.64 | - | -

Genes: CEPID_RS01680, CEPID_RS07840, CEPID_RS08885, CEPID_RS01695, CEPID_RS01670, CEPID_RS05280, CEPID_RS01690